Mada106 (Talon-Jost/SynCom): adlupulone and adhumulone biosynthesis
Organism: an organism or community that the file does not name
3 reactions and 1 gene.

- ATP + CoA + Acetate → PPi + H+ + AMP + Acetyl-CoA in the cytosol. Acetate:CoA ligase (AMP-forming) (EC 6.2.1.1), encoded by gnl_DSMZ_unitig_0_quiver_consensus_2694344_2696239.
- ATP + Acetate → PPi + Acetyl adenylate in the cytosol. ATP:acetate adenylyltransferase (EC 6.2.1.1), encoded by gnl_DSMZ_unitig_0_quiver_consensus_2694344_2696239.
- CoA + Acetyl adenylate → H+ + AMP + Acetyl-CoA in the cytosol. acetyl adenylate:CoA acetyltransferase (EC 6.2.1.1), encoded by gnl_DSMZ_unitig_0_quiver_consensus_2694344_2696239.